One subsystem of KBase model GCF_001457455.1, a genome-scale metabolic model of Corynebacterium diphtheriae: 10 reactions and 9 genes.
The model file names no subsystems; reactions are grouped by the subsystem or pathway that their identifiers have in BiGG, VMH, KEGG or MetaCyc, so a group may be only a fragment of its pathway.

1. N-Ribosylnicotinamide:orthophosphate ribosyltransferase, EC 2.4.2.1
   Phosphate + N-Ribosylnicotinamide <-> H+ + Nicotinamide + Ribose 1-phosphate  (cytosol)
   Genes: deoD

2. Nicotinamide amidohydrolase, EC 3.5.1.19, 3.5.1.4
   H2O + Nicotinamide -> NH3 + Niacin  (cytosol)
   Genes: AT687_RS08845

3. Nicotinate D-ribonucleoside:orthophosphate ribosyltransferase, EC 2.4.2.1
   Phosphate + Nicotinate D-ribonucleoside <-> H+ + Niacin + Ribose 1-phosphate  (cytosol)
   Genes: deoD

4. Nicotinate D-ribonucleotide:diphosphate phosphoribosyltransferase, EC 2.4.2.11
   PPi + Nicotinate ribonucleotide <-> PRPP + Niacin  (cytosol)
   Genes: AT687_RS08940

5. Nicotinate-nucleotide:pyrophosphate phosphoribosyltransferase (carboxylating), EC 2.4.2.19
   H+ + PRPP + Quinolinate -> CO2 + PPi + Nicotinate ribonucleotide  (cytosol)
   Genes: nadC

6. ATP:nicotinamide-nucleotide adenylyltransferase, EC 2.7.7.1, 2.7.7.18
   ATP + Nicotinate ribonucleotide <-> PPi + Deamido-NAD  (cytosol)
   Genes: nadD

7. deamido-NAD+:ammonia ligase (AMP-forming), EC 6.3.1.5, 6.3.5.1
   ATP + NH3 + Deamido-NAD -> NAD + PPi + AMP + 2 H+  (cytosol)
   Genes: nadE

8. ATP:NAD+ 2'-phosphotransferase, EC 2.7.1.23
   ATP + NAD <-> NADP + ADP + H+  (cytosol)
   Genes: AT687_RS05705

9. L-aspartate:oxygen oxidoreductase, EC 1.4.3.16
   O2 + L-Aspartate -> H2O2 + H+ + Iminoaspartate  (cytosol)
   Genes: AT687_RS10975

10. glycerone phosphate:iminosuccinate alkyltransferase (cyclizing), EC 2.5.1.72
   Glycerone-phosphate + Iminoaspartate -> 2 H2O + Phosphate + Quinolinate  (cytosol)
   Genes: nadA

Subsystem: Nicotinate and nicotinamide metabolism